AGORA2 Escherichia coli KTE136: Peptide metabolism
Organism: Escherichia coli KTE136
18 reactions and 10 genes.

1. Hydrolysis of L-alanyl-L-aspartate, EC 3.4.11.23
   L-alanyl-L-aspartate + Water <-> L-alanine + L-aspartate  (cytosol)
   Genes: (WP_001018194.1 or A1YO_RS18675) or A1YO_RS20325 or A1YO_RS08420 or A1YO_RS14975 or A1YO_RS18340 or A1YO_RS15495 or (A1YO_RS07785 or WP_000133582.1) or (A1YO_RS15495 or A1YO_RS19845)

2. Hydrolysis of L-alanyl-L-glutamine, EC 3.4.11.23
   L-alanyl-L-glutamine + Water <-> L-alanine + L-glutamine  (cytosol)
   Genes: (WP_001018194.1 or A1YO_RS18675) or A1YO_RS20325 or A1YO_RS08420 or A1YO_RS14975 or A1YO_RS18340 or A1YO_RS15495 or (WP_000133582.1 or A1YO_RS07785) or (A1YO_RS19845 or A1YO_RS15495)

3. Hydrolysis of L-alanyl-L-glutamate, EC 3.4.11.23
   L-alanyl-L-glutamate + Water <-> L-alanine + L-glutamate  (cytosol)
   Genes: (A1YO_RS18675 or WP_001018194.1) or A1YO_RS20325 or A1YO_RS08420 or A1YO_RS14975 or A1YO_RS18340 or A1YO_RS15495 or (A1YO_RS07785 or WP_000133582.1) or (A1YO_RS15495 or A1YO_RS19845)

4. Hydrolysis of L-alanylglycine, EC 3.4.11.23
   L-alanylglycine + Water <-> L-alanine + Glycine  (cytosol)
   Genes: (A1YO_RS18675 or WP_001018194.1) or A1YO_RS20325 or A1YO_RS08420 or A1YO_RS14975 or A1YO_RS18340 or A1YO_RS15495 or (A1YO_RS07785 or WP_000133582.1) or (A1YO_RS15495 or A1YO_RS19845)

5. Hydrolysis of L-alanyl-L-histidine, EC 3.4.11.23
   L-alanyl-L-histidine + Water <-> L-alanine + L-histidine  (cytosol)
   Genes: (WP_001018194.1 or A1YO_RS18675) or A1YO_RS20325 or A1YO_RS08420 or A1YO_RS14975 or A1YO_RS18340 or A1YO_RS15495 or (A1YO_RS07785 or WP_000133582.1) or (A1YO_RS15495 or A1YO_RS19845)

6. Hydrolysis of L-alanyl-L-leucine, EC 3.4.11.23
   L-alanyl-L-leucine + Water <-> L-alanine + L-leucine  (cytosol)
   Genes: (WP_001018194.1 or A1YO_RS18675) or A1YO_RS20325 or A1YO_RS08420 or A1YO_RS14975 or A1YO_RS18340 or A1YO_RS15495 or (A1YO_RS07785 or WP_000133582.1) or (A1YO_RS19845 or A1YO_RS15495)

7. Hydrolysis of L-alanyl-L-threonine, EC 3.4.11.23
   L-alanyl-L-threonine + Water <-> L-alanine + L-threonine  (cytosol)
   Genes: (A1YO_RS18675 or WP_001018194.1) or A1YO_RS20325 or A1YO_RS08420 or A1YO_RS14975 or A1YO_RS18340 or A1YO_RS15495 or (WP_000133582.1 or A1YO_RS07785) or (A1YO_RS19845 or A1YO_RS15495)

8. Hydrolysis of L-methionyl-L-alanine, EC 3.4.11.23
   Water + L-methionyl-L-alanine <-> L-alanine + L-methionine  (cytosol)
   Genes: (WP_001018194.1 or A1YO_RS18675) or A1YO_RS20325 or A1YO_RS08420 or A1YO_RS14975 or A1YO_RS18340 or A1YO_RS15495 or (A1YO_RS07785 or WP_000133582.1) or (A1YO_RS15495 or A1YO_RS19845)

9. Hydrolysis of Glycyl-L-methionine, EC 3.4.11.23
   Glycyl-L-methionine + Water <-> Glycine + L-methionine  (cytosol)
   Genes: (A1YO_RS18675 or WP_001018194.1) or A1YO_RS20325 or A1YO_RS08420 or A1YO_RS14975 or A1YO_RS18340 or A1YO_RS15495 or (A1YO_RS07785 or WP_000133582.1) or (A1YO_RS19845 or A1YO_RS15495)

10. Hydrolysis of Glycyl-L-asparagine, EC 3.4.11.23
   Glycyl-L-asparagine + Water <-> L-asparagine + Glycine  (cytosol)
   Genes: (WP_001018194.1 or A1YO_RS18675) or A1YO_RS20325 or A1YO_RS08420 or A1YO_RS14975 or A1YO_RS18340 or A1YO_RS15495 or (A1YO_RS07785 or WP_000133582.1) or (A1YO_RS19845 or A1YO_RS15495)

11. Hydrolysis of Glycyl-L-aspartate, EC 3.4.11.23
   Glycyl-L-aspartate + Water <-> L-aspartate + Glycine  (cytosol)
   Genes: (WP_001018194.1 or A1YO_RS18675) or A1YO_RS20325 or A1YO_RS08420 or A1YO_RS14975 or A1YO_RS18340 or A1YO_RS15495 or (A1YO_RS07785 or WP_000133582.1) or (A1YO_RS19845 or A1YO_RS15495)

12. Hydrolysis of Glycyl-L-glutamine, EC 3.4.11.23
   Glycyl-L-glutamine + Water <-> L-glutamine + Glycine  (cytosol)
   Genes: (A1YO_RS18675 or WP_001018194.1) or A1YO_RS20325 or A1YO_RS08420 or A1YO_RS14975 or A1YO_RS18340 or A1YO_RS15495 or (A1YO_RS07785 or WP_000133582.1) or (A1YO_RS15495 or A1YO_RS19845)

13. Hydrolysis of Glycyl-L-glutamate, EC 3.4.11.23
   Glycyl-L-glutamate + Water <-> L-glutamate + Glycine  (cytosol)
   Genes: (WP_001018194.1 or A1YO_RS18675) or A1YO_RS20325 or A1YO_RS08420 or A1YO_RS14975 or A1YO_RS18340 or A1YO_RS15495 or (WP_000133582.1 or A1YO_RS07785) or (A1YO_RS19845 or A1YO_RS15495)

14. Hydrolysis of Glycylleucine, EC 3.4.11.2
   Glycylleucine + Water <-> Glycine + L-leucine  (cytosol)
   Genes: (WP_001018194.1 or A1YO_RS18675) or A1YO_RS20325 or A1YO_RS08420 or A1YO_RS14975 or A1YO_RS18340 or A1YO_RS15495 or (A1YO_RS07785 or WP_000133582.1) or (A1YO_RS19845 or A1YO_RS15495)

15. Hydrolysis of Glycylphenylalanine, EC 3.4.11.2
   Glycylphenylalanine + Water <-> Glycine + L-phenylalanine  (cytosol)
   Genes: (A1YO_RS18675 or WP_001018194.1) or A1YO_RS20325 or A1YO_RS08420 or A1YO_RS14975 or A1YO_RS18340 or A1YO_RS15495 or (A1YO_RS07785 or WP_000133582.1) or (A1YO_RS15495 or A1YO_RS19845)

16. Hydrolysis of Prolylglycine, EC 3.4.13.18
   Glycylproline + Water <-> Glycine + L-proline  (cytosol)
   Genes: (A1YO_RS18675 or WP_001018194.1) or A1YO_RS20325 or A1YO_RS08420 or A1YO_RS14975 or A1YO_RS18340 or A1YO_RS15495 or (A1YO_RS07785 or WP_000133582.1) or (A1YO_RS15495 or A1YO_RS19845)

17. Hydrolysis of Glycyl-L-tyrosine, EC 3.4.11.23
   Glycyl-L-tyrosine + Water <-> Glycine + L-tyrosine  (cytosol)
   Genes: (WP_001018194.1 or A1YO_RS18675) or A1YO_RS20325 or A1YO_RS08420 or A1YO_RS14975 or A1YO_RS18340 or A1YO_RS15495 or (WP_000133582.1 or A1YO_RS07785) or (A1YO_RS15495 or A1YO_RS19845)

18. Gly-Cys aminopeptidase
   Gly-Cys + Water -> L-cysteine + Glycine  (cytosol)
   Genes: (WP_001018194.1 or A1YO_RS18675) or A1YO_RS20325 or A1YO_RS08420 or A1YO_RS14975 or A1YO_RS18340 or A1YO_RS15495 or (A1YO_RS07785 or WP_000133582.1) or (A1YO_RS19845 or A1YO_RS15495)

Genes: WP_001018194.1, A1YO_RS18675, A1YO_RS20325, A1YO_RS08420, A1YO_RS14975, A1YO_RS18340, A1YO_RS15495, A1YO_RS07785, WP_000133582.1, A1YO_RS19845